3-hydroxypropanoate cycle in an organism or community that the file does not name
Subsystem of output_orthofinder_from_sf301 (PaulineGHG/aucomana), a genome-scale metabolic model of an organism or community that the file does not name. It holds 3 reactions and 4 genes.

1. methylmalonyl-CoA mutase (MCM) (METHYLMALONYL-COA-MUT-RXN)
   (R)-methylmalonyl-CoA ⇌ succinyl-CoA  (cytosol)
   Genes: ECIAI1_3037

2. acetyl CoA carboxylase, biotin carboxylase subunit (BIOTIN-CARBOXYL-RXN)
   a [biotin carboxyl-carrier-protein dimer]-N6-biotinyl-L-lysine + hydrogencarbonate + ATP → phosphate + a [carboxyl-carrier protein dimer]-N6-carboxybiotinyl-L-lysine + ADP + H+  (cytosol)
   Genes: ECIAI1_3399

3. acetyl CoA carboxylase, carboxytransferase component, beta subunit (RXN0-5055)
   acetyl-CoA + a [carboxyl-carrier protein dimer]-N6-carboxybiotinyl-L-lysine → malonyl-CoA + a [biotin carboxyl-carrier-protein dimer]-N6-biotinyl-L-lysine  (cytosol)
   Genes: (ECIAI1_0185) or (ECIAI1_2393)